Galactose metabolism in Bacteroides pyogenes JCM 6292
Subsystem of AGORA2 Bacteroides pyogenes JCM 6292, a genome-scale metabolic model of Bacteroides pyogenes JCM 6292, version 2.01. It holds 4 reactions and 5 genes.

reaction | equation | compartment | EC | gene rule | PMID
b-galactosidase | H2O + Lactose => D-Galactose + D-glucose | cytosol | 3.2.1.23 | JCM6292_RS02705 or JCM6292_RS01460 or JCM6292_RS03750 | -
Galactokinase | ATP + D-Galactose => ADP + D-galactopyranose 1-phosphate + H+ | cytosol | 2.7.1.6 | - | -
UDPglucose-Hexose-1-Phosphate Uridylyltransferase | D-galactopyranose 1-phosphate + UDPglucose <=> D-Glucose 1-phosphate + UDP-D-galactose(2-) | cytosol | 2.7.7.12 | - | -
UDPglucose 4-Epimerase | UDPglucose <=> UDP-D-galactose(2-) | cytosol | 5.1.3.2 | JCM6292_RS08140 or JCM6292_RS04015 | -

Genes: JCM6292_RS02705, JCM6292_RS01460, JCM6292_RS03750, JCM6292_RS08140, JCM6292_RS04015